One subsystem of SRR9220659.asm1 (Gibbons-Lab/2021_microbiome_course_data), a genome-scale metabolic model of an organism or community that the file does not name: 38 reactions and 46 genes.
The model file names no subsystems; reactions are grouped by the subsystem or pathway that their identifiers have in BiGG, VMH, KEGG or MetaCyc, so a group may be only a fragment of its pathway.

1. D-alanine-D-alanine dipeptidase, EC 3.4.13.22
   D-Alanyl-D-alanine + H2O -> 2 D-Alanine  (cytosol)
   Genes: k141_22_6 or k141_87_132

2. Murein D,D-endopeptidase (murein3px4p) (periplasm)
   H2O + Two disacharide linked murein units, tripeptide crosslinked tetrapeptide (A2pm->D-ala) (middle of chain) -> Two linked disacharide tetrapeptide and tripeptide murein units (uncrosslinked, middle of chain)  (periplasm)
   Genes: k141_111_165 or k141_155_55 or k141_193_248 or k141_193_45 or k141_38_109 or k141_38_68 or k141_87_138

3. Murein lytic transglycosylase (murein4p3p) (periplasm)
   Two linked disacharide tetrapeptide and tripeptide murein units (uncrosslinked, middle of chain) -> N-Acetyl-D-glucosamine(anhydrous)N-Acetylmuramyl-tripeptide + N-Acetyl-D-glucosamine(anhydrous)N-Acetylmuramyl-tetrapeptide  (periplasm)
   Genes: k141_142_24 or k141_172_12 or k141_172_185 or k141_172_299 or k141_1_110 or k141_35_49 or k141_50_158 or k141_53_2

4. N-Acetyl-D-glucosamine(anhydrous)N-Acetylmuramyl-tripeptide amidase (periplasm)
   N-Acetyl-D-glucosamine(anhydrous)N-Acetylmuramyl-tripeptide + H2O -> L-alanine-D-glutamate-meso-2,6-diaminoheptanedioate + N-Acetyl-D-glucosamine(anhydrous)N-Acetylmuramic acid  (periplasm)
   Genes: k141_133_157 or k141_138_65 or k141_172_184 or k141_213_72

5. Tripeptide (LalaDgluMdap) transport via ABC system (periplasm)
   L-alanine-D-glutamate-meso-2,6-diaminoheptanedioate [periplasm] + ATP [cytosol] + H2O [cytosol] -> L-alanine-D-glutamate-meso-2,6-diaminoheptanedioate [cytosol] + ADP [cytosol] + H+ [cytosol] + Phosphate [cytosol]
   Genes: k141_38_111 or k141_38_112 or k141_38_113 or k141_38_114 or (k141_38_111 and k141_38_112 and k141_38_113 and k141_38_114) or (k141_16_12 and k141_16_13 and k141_16_14 and k141_16_15 and k141_16_16) or (k141_16_12 and k141_16_13 and k141_16_14 and k141_16_15 and k141_25_68)

6. L-alanyl-gamma-D-glutamyl-meso-diaminopimelate hydrolase
   L-alanine-D-glutamate-meso-2,6-diaminoheptanedioate + H2O -> Meso-2,6-Diaminoheptanedioate + L-alanine-D-glutamate  (cytosol)
   Genes: k141_25_64

7. L-alanyl-gamma-glutamate epimerase, EC 5.1.1.20
   L-alanine-D-glutamate <-> L-alanine-L-glutamate  (cytosol)
   Genes: k141_25_63

8. L-alanyl-gamma-L-glutamate peptidase, EC 3.4.13.18
   L-alanine-L-glutamate + H2O -> L-Alanine + L-Glutamate  (cytosol)
   Genes: k141_178_14 or k141_213_134 or k141_214_54

9. UDP-N-acetylmuramate:L-alanyl-gamma-D-glutamyl-meso-diaminopimelate ligase
   L-alanine-D-glutamate-meso-2,6-diaminoheptanedioate + ATP + UDP-N-acetylmuramate -> ADP + H+ + Phosphate + UDP-N-acetylmuramoyl-L-alanyl-D-gamma-glutamyl-meso-2,6-diaminopimelate  (cytosol)
   Genes: k141_178_40

10. GlcNAc-anhMurNAc transport in via proton symport (periplasm)
   N-Acetyl-D-glucosamine(anhydrous)N-Acetylmuramic acid [periplasm] + H+ [periplasm] -> N-Acetyl-D-glucosamine(anhydrous)N-Acetylmuramic acid [cytosol] + H+ [cytosol]
   Genes: k141_87_79

11. N-Acetyl-D-glucosamine(anhydrous)N-Acetylmuramyl beta -1,4-N-acetylglucosaminidase
   N-Acetyl-D-glucosamine(anhydrous)N-Acetylmuramic acid + H2O -> N-Acetyl-D-glucosamine + 1,6-anhydrous-N-Acetylmuramate  (cytosol)
   Genes: k141_53_12 or k141_87_111

12. N-acetylglucosamine kinase, EC 2.7.1.59
   N-Acetyl-D-glucosamine + ATP -> N-Acetyl-D-glucosamine 6-phosphate + ADP + H+  (cytosol)
   Genes: k141_53_24

13. 1,6-anhydrous-N-Acetylmuramate kinase
   1,6-anhydrous-N-Acetylmuramate + ATP + H2O -> N-acetylmuramate 6-phosphate + ADP + H+  (cytosol)
   Genes: k141_193_30

14. GlcNAc-anhMurNAc tripeptide transport in via proton symport (periplasm)
   N-Acetyl-D-glucosamine(anhydrous)N-Acetylmuramyl-tripeptide [periplasm] + H+ [periplasm] -> N-Acetyl-D-glucosamine(anhydrous)N-Acetylmuramyl-tripeptide [cytosol] + H+ [cytosol]
   Genes: k141_87_79

15. N-Acetyl-D-glucosamine(anhydrous)N-Acetylmuramyl-tripeptide amidase
   N-Acetyl-D-glucosamine(anhydrous)N-Acetylmuramyl-tripeptide + H2O -> L-alanine-D-glutamate-meso-2,6-diaminoheptanedioate + N-Acetyl-D-glucosamine(anhydrous)N-Acetylmuramic acid  (cytosol)
   Genes: k141_172_184 or k141_50_273

16. N-Acetyl-D-glucosamine(anhydrous)N-Acetylmuramyl-tripeptide beta -1,4-N-acetylglucosaminidase
   N-Acetyl-D-glucosamine(anhydrous)N-Acetylmuramyl-tripeptide + H2O -> N-Acetyl-D-glucosamine + 1,6-anhydrous-N-Acetylmuramyl-tripeptide  (cytosol)
   Genes: k141_53_12 or k141_87_111

17. Anhydrous-N-Acetylmuramyl-tripeptide amidase
   1,6-anhydrous-N-Acetylmuramyl-tripeptide + H2O -> L-alanine-D-glutamate-meso-2,6-diaminoheptanedioate + 1,6-anhydrous-N-Acetylmuramate  (cytosol)
   Genes: k141_172_184 or k141_50_273

18. N-Acetyl-D-glucosamine(anhydrous)N-Acetylmuramyl-tetrapeptide amidase (periplasm)
   N-Acetyl-D-glucosamine(anhydrous)N-Acetylmuramyl-tetrapeptide + H2O -> L-alanine-D-glutamate-meso-2,6-diaminoheptanedioate-D-alanine + N-Acetyl-D-glucosamine(anhydrous)N-Acetylmuramic acid  (periplasm)
   Genes: k141_133_157 or k141_138_65 or k141_172_184 or k141_213_72

19. Tetrapeptide L,D-carboxypeptidase (periplasm)
   L-alanine-D-glutamate-meso-2,6-diaminoheptanedioate-D-alanine + H2O -> L-alanine-D-glutamate-meso-2,6-diaminoheptanedioate + D-Alanine  (periplasm)
   Genes: k141_38_109

20. Tetrapeptide (LalaDgluMdapDala) transport via ABC system (periplasm)
   L-alanine-D-glutamate-meso-2,6-diaminoheptanedioate-D-alanine [periplasm] + ATP [cytosol] + H2O [cytosol] -> L-alanine-D-glutamate-meso-2,6-diaminoheptanedioate-D-alanine [cytosol] + ADP [cytosol] + H+ [cytosol] + Phosphate [cytosol]
   Genes: k141_38_111 or k141_38_112 or k141_38_113 or k141_38_114 or (k141_16_12 and k141_16_13 and k141_16_14 and k141_16_15) or (k141_38_111 and k141_38_112 and k141_38_113 and k141_38_114) or (k141_16_12 and k141_16_13 and k141_16_14 and k141_16_15 and k141_16_16)

21. Tetrapeptide L,D-carboxypeptidase
   L-alanine-D-glutamate-meso-2,6-diaminoheptanedioate-D-alanine + H2O -> L-alanine-D-glutamate-meso-2,6-diaminoheptanedioate + D-Alanine  (cytosol)
   Genes: k141_35_50

22. UDP-N-acetylmuramate:L-alanyl-gamma-D-glutamyl-meso-diaminopimelate-D-alanine ligase
   L-alanine-D-glutamate-meso-2,6-diaminoheptanedioate-D-alanine + ATP + UDP-N-acetylmuramate -> ADP + H+ + Phosphate + UDP-N-acetylmuramoyl-L-alanyl-D-gamma-glutamyl-meso-2,6-diaminopimelate-D-alanine  (cytosol)
   Genes: k141_178_40

23. UDP-N-acetylmuramoyl-L-alanyl-D-gamma-glutamyl-meso-2,6-diaminopimelate-D-alanine L,D-carboxypeptidase
   H2O + UDP-N-acetylmuramoyl-L-alanyl-D-gamma-glutamyl-meso-2,6-diaminopimelate-D-alanine -> D-Alanine + UDP-N-acetylmuramoyl-L-alanyl-D-gamma-glutamyl-meso-2,6-diaminopimelate  (cytosol)
   Genes: k141_35_50

24. N-Acetyl-D-glucosamine(anhydrous)N-Acetylmuramyl-tetrapeptide L,D-carboxypeptidase (periplasmic)
   N-Acetyl-D-glucosamine(anhydrous)N-Acetylmuramyl-tetrapeptide + H2O -> D-Alanine + N-Acetyl-D-glucosamine(anhydrous)N-Acetylmuramyl-tripeptide  (periplasm)
   Genes: k141_38_109

25. GlcNAc-anhMurNAc tetrapeptide transport in via proton symport (periplasm)
   N-Acetyl-D-glucosamine(anhydrous)N-Acetylmuramyl-tetrapeptide [periplasm] + H+ [periplasm] -> N-Acetyl-D-glucosamine(anhydrous)N-Acetylmuramyl-tetrapeptide [cytosol] + H+ [cytosol]
   Genes: k141_87_79

26. N-Acetyl-D-glucosamine(anhydrous)N-Acetylmuramyl-tetrapeptide amidase
   N-Acetyl-D-glucosamine(anhydrous)N-Acetylmuramyl-tetrapeptide + H2O -> L-alanine-D-glutamate-meso-2,6-diaminoheptanedioate-D-alanine + N-Acetyl-D-glucosamine(anhydrous)N-Acetylmuramic acid  (cytosol)
   Genes: k141_172_184 or k141_50_273

27. N-Acetyl-D-glucosamine(anhydrous)N-Acetylmuramyl-tetrapeptide L,D-carboxypeptidase
   N-Acetyl-D-glucosamine(anhydrous)N-Acetylmuramyl-tetrapeptide + H2O -> D-Alanine + N-Acetyl-D-glucosamine(anhydrous)N-Acetylmuramyl-tripeptide  (cytosol)
   Genes: k141_35_50

28. N-Acetyl-D-glucosamine(anhydrous)N-Acetylmuramyl-tetrapeptide beta -1,4-N-acetylglucosaminidase
   N-Acetyl-D-glucosamine(anhydrous)N-Acetylmuramyl-tetrapeptide + H2O -> N-Acetyl-D-glucosamine + 1,6-anhydrous-N-Acetylmuramyl-tetrapeptide  (cytosol)
   Genes: k141_53_12 or k141_87_111

29. Anhydrous-N-Acetylmuramyl-tetrapeptide amidase
   1,6-anhydrous-N-Acetylmuramyl-tetrapeptide + H2O -> L-alanine-D-glutamate-meso-2,6-diaminoheptanedioate-D-alanine + 1,6-anhydrous-N-Acetylmuramate  (cytosol)
   Genes: k141_172_184 or k141_50_273

30. Anhydrous-N-Acetylmuramyl-tetrapeptide L,D-carboxypeptidase
   1,6-anhydrous-N-Acetylmuramyl-tetrapeptide + H2O -> D-Alanine + 1,6-anhydrous-N-Acetylmuramyl-tripeptide  (cytosol)
   Genes: k141_35_50

31. Murein D,D-endopeptidase (murein5px4p) (periplasm)
   H2O + Two disacharide linked murein units, pentapeptide crosslinked tetrapeptide (A2pm->D-ala) (middle of chain) -> Two linked disacharide pentapeptide and tetrapeptide murein units (uncrosslinked, middle of chain)  (periplasm)
   Genes: k141_111_165 or k141_155_55 or k141_193_248 or k141_193_45 or k141_38_109 or k141_38_68 or k141_87_138

32. Murein D,D-endopeptidase (murein4px4px4p) (periplasm)
   H2O + Three disacharide linked murein units (tetrapeptide crosslinked tetrapeptide (A2pm->D-ala) & tetrapeptide corsslinked tetrapeptide (A2pm->D-ala)) (middle of chain) -> Three disacharide linked murein units (tetrapeptide crosslinked tetrapeptide (A2pm->D-ala), one uncrosslinked tetrapaptide) (middle of chain)  (periplasm)
   Genes: k141_111_165 or k141_155_55 or k141_193_248 or k141_193_45 or k141_38_109 or k141_38_68 or k141_87_138

33. Murein lytic transglycosylase (murein4px4p4p) (periplasm)
   Three disacharide linked murein units (tetrapeptide crosslinked tetrapeptide (A2pm->D-ala), one uncrosslinked tetrapaptide) (middle of chain) -> N-Acetyl-D-glucosamine(anhydrous)N-Acetylmuramyl-tetrapeptide + Two disacharide linked murein units, tetrapeptide corsslinked tetrapeptide (A2pm->D-ala) (middle of chain)  (periplasm)
   Genes: k141_142_24 or k141_172_12 or k141_172_185 or k141_172_299 or k141_1_110 or k141_35_49 or k141_50_158 or k141_53_2

34. Murein D,D-endopeptidase (murein4px4p) (periplasm)
   H2O + Two disacharide linked murein units, tetrapeptide corsslinked tetrapeptide (A2pm->D-ala) (middle of chain) -> Two linked disacharide tetrapeptide murein units (uncrosslinked, middle of chain)  (periplasm)
   Genes: k141_111_165 or k141_155_55 or k141_193_248 or k141_193_45 or k141_38_109 or k141_38_68 or k141_87_138

35. Murein lytic transglycosylase (murein4p4p) (periplasm)
   Two linked disacharide tetrapeptide murein units (uncrosslinked, middle of chain) -> 2 N-Acetyl-D-glucosamine(anhydrous)N-Acetylmuramyl-tetrapeptide  (periplasm)
   Genes: k141_142_24 or k141_172_12 or k141_172_185 or k141_172_299 or k141_1_110 or k141_35_49 or k141_50_158 or k141_53_2

36. Murein L,D-endopeptidase (murein3px3p) (periplasm)
   H2O + Two disacharide linked murein units, tripeptide crosslinked tripeptide (A2pm->A2pm) (middle of chain) -> Two linked disacharide tripeptide murein units (uncrosslinked, middle of chain)  (periplasm)
   Genes: k141_138_14 or k141_155_55 or k141_193_154 or k141_193_248

37. Murein lytic transglycosylase (murein3p3p) (periplasm)
   Two linked disacharide tripeptide murein units (uncrosslinked, middle of chain) -> 2 N-Acetyl-D-glucosamine(anhydrous)N-Acetylmuramyl-tripeptide  (periplasm)
   Genes: k141_142_24 or k141_172_12 or k141_172_185 or k141_172_299 or k141_1_110 or k141_35_49 or k141_50_158 or k141_53_2

38. Murein L,D-endopeptidase (murein5px3p) (periplasm)
   H2O + Two disacharide linked murein units, pentapeptide corsslinked tripeptide (A2pm->A2pm) (middle of chain) -> Two linked disacharide pentapeptide and tripeptide murein units (uncrosslinked, middle of chain)  (periplasm)
   Genes: k141_138_14 or k141_155_55 or k141_193_154 or k141_193_248

Subsystem: Murein Recycling